Lysine metabolism in Escherichia coli PA14
Subsystem of AGORA2 Escherichia coli PA14, a genome-scale metabolic model of Escherichia coli PA14, version 2.01. It holds 15 reactions and 11 genes.

reaction | equation | compartment | EC | gene rule | PMID
4HTHDS: 4-hydroxy-tetrahydrodipicolinate synthase | L-Aspartate 4-semialdehyde + Pyruvate <=> 4-hydroxy-tetrahydrodipicolinate + H2O + H+ | cytosol | - | 1005495.3.3318.peg | -
4HTHDR: 4-hydroxy-tetrahydrodipicolinate reductase | 4-hydroxy-tetrahydrodipicolinate + H+ + NADH <=> H2O + NAD+ + 2,3,4,5-Tetrahydrodipicolinate | cytosol | - | 1005495.3.177.peg | -
THDPS: tetrahydrodipicolinate succinylase | H2O + Succinyl-CoA + 2,3,4,5-Tetrahydrodipicolinate => CoA + N-Succinyl-2-L-amino-6-oxoheptanedioate | cytosol | 2.3.1.117 | 1005495.3.315.peg | -
SDPTA: succinyldiaminopimelate transaminase | 2-Oxoglutarate + N-Succinyl-LL-2,6-diaminoheptanedioate <=> L-glutamate + N-Succinyl-2-L-amino-6-oxoheptanedioate | cytosol | 2.6.1.17 | 1005495.3.4201_8.peg | -
APTNAT: 5-aminopentanoate:2-oxoglutarate aminotransferase | 5-Aminopentanoate + 2-Oxoglutarate <=> L-glutamate + 5-Oxopentanoate | cytosol | 2.6.1.48 | - | -
OXPTNDH: glutarate-semialdehyde:NAD+ oxidoreductase | H2O + NAD+ + 5-Oxopentanoate <=> Glutarate + 2 H+ + NADH | cytosol | 1.2.1.20 | - | -
GLCOAS: glutaryl-CoA synthetase | ATP + CoA + Glutarate => ADP + glutaryl-CoA(5-) + phosphate | cytosol | 6.2.1.6 | - | -
DAPDA: N-acetyl-L,L-diaminopimelate deacetylase | H2O + N6-Acetyl-LL-2,6-diaminoheptanedioate <=> LL-2,6-Diaminoheptanedioate + Acetate | cytosol | 3.5.1.47 | 1005495.3.4737_17.peg | -
DAPE: diaminopimelate epimerase | LL-2,6-Diaminoheptanedioate <=> meso-2,6-Diaminoheptanedioate | cytosol | 5.1.1.7 | ECPA14_RS26195 | -
DAPDC: diaminopimelate decarboxylase | meso-2,6-Diaminoheptanedioate + H+ => CO2 + L-lysine | cytosol | 4.1.1.20 | 1005495.3.2964_21.peg | -
LYSAM: Lysine 2,3-aminomutase (EC 5.4.3.2) | L-lysine <=> (3S)-3,6-Diaminohexanoate | cytosol | 5.4.3.2 | ECPA14_RS28035 | -
LYSDC: lysine decarboxylase | H+ + L-lysine => 1,5-Diaminopentane + CO2 | cytosol | 4.1.1.18 | ECPA14_RS27955 or ECPA14_RS01875 | -
DAPAT: Cadaverine aminotranferase | 1,5-Diaminopentane + 2-Oxoglutarate => L-glutamate + H2O + H+ + Piperideine | cytosol | - | - | -
PPRDNDH: Piperideine dehydrogenase | 2 H2O + NAD+ + Piperideine => 5-Aminopentanoate + H+ + NADH | cytosol | 1.5.1 | - | -
SDPDS: succinyl-diaminopimelate desuccinylase | H2O + N-Succinyl-LL-2,6-diaminoheptanedioate => LL-2,6-Diaminoheptanedioate + Succinate | cytosol | 3.5.1.18 | 1005495.3.3311.peg | -